# Cardiolipin Biosynthesis CL(a-15:0/i-18:0/25:0/25:0) (PW479918)

Organism: Homo sapiens
Category: Metabolic

## Reactions among these elements
1. Dihydroxyacetone phosphate + NADH => Glycerol 3-phosphate + NAD; catalyst: Glycerol-3-phosphate dehydrogenase [NAD(+)], cytoplasmic (GPD1)

## Proteins
Glycerol-3-phosphate dehydrogenase [NAD(+)], cytoplasmic (GPD1, P21695); 1-Acyl-sn-glycerol-3-phosphate acyltransferase epsilon (AGPAT5, Q9NUQ2); Phosphatidate cytidylyltransferase 2 (CDS2, O95674); CDP-diacylglycerol--glycerol-3-phosphate 3-phosphatidyltransferase, mitochondrial (PGS1, Q32NB8); Phosphatidylglycerophosphatase and protein-tyrosine phosphatase 1 (PTPMT1, Q8WUK0); Cardiolipin synthase (CRLS1, Q9UJA2); Glycerol-3-phosphate acyltransferase

## Genes in the diagram
GPAM

## Metabolites
Anteisopentadecanoyl-CoA; CDP-DG(25:0/25:0); CDP-DG(a-15:0/i-18:0); Coenzyme A; Cytidine monophosphate; Cytidine triphosphate; Dihydroxyacetone phosphate; Glycerol 3-phosphate; Hydrogen Ion; Isooctadecanoyl-CoA; NAD; NADH; PG(16:0/16:0); Phosphate; Pyrophosphate; Water

## Summary
Cardiolipin (CL) is an important component of the inner mitochondrial membrane where it constitutes about 20% of the total lipid composition. It is essential for the optimal function of numerous enzymes that are involved in mitochondrial energy metabolism (Wikipedia). Cardiolipin biosynthesis occurs mainly in the mitochondria, but there also exists an alternative synthesis route for CDP-diacylglycerol that takes place in the endoplasmic reticulum. This second route may supplement this pathway. All membrane-localized enzymes are coloured dark green in the image. First, dihydroxyacetone phosphate (or glycerone phosphate) from glycolysis is used by the cytosolic enzyme glycerol-3-phosphate dehydrogenase [NAD(+)] to synthesize sn-glycerol 3-phosphate. Second, the mitochondrial outer membrane enzyme glycerol-3-phosphate acyltransferase esterifies an acyl-group to the sn-1 position of sn-glycerol 3-phosphate to form 1-acyl-sn-glycerol 3-phosphate (lysophosphatidic acid or LPA). Third, the enzyme 1-acyl-sn-glycerol-3-phosphate acyltransferase converts LPA into phosphatidic acid (PA or 1,2-diacyl-sn-glycerol 3-phosphate) by esterifying an acyl-group to the sn-2 position of the glycerol backbone. PA is then transferred to the inner mitochondrial membrane to continue cardiolipin synthesis. Fourth, magnesium-dependent phosphatidate cytidylyltransferase catalyzes the conversion of PA into CDP-diacylglycerol. Fifth, CDP-diacylglycerol--glycerol-3-phosphate 3-phosphatidyltransferase synthesizes phosphatidylglycerophosphate (PGP). Sixth, phosphatidylglycerophosphatase and protein-tyrosine phosphatase dephosphorylates PGP to form phosphatidylglycerol (PG). Last, cardiolipin synthase catalyzes the synthesis of cardiolipin by transferring a phosphatidyl group from a second CDP-diacylglycerol to PG. It requires a divalent metal cation cofactor.

## References
PMID 16678169, PMID 21173190, PMID 22409430, PMID 18238778